1307428.4 (emmamglass/PATHGENN): Nicotinate and nicotinamide metabolism
Organism: Fusobacterium nucleatum subsp. nucleatum ChDC F316
14 reactions and 13 genes.
The model file names no subsystems; reactions are grouped by the subsystem or pathway that their identifiers have in BiGG, VMH, KEGG or MetaCyc, so a group may be only a fragment of its pathway.
Gene identifiers with a prefix, such as smf:Smon_0517, appear to be sequence matches in KEGG and can belong to other species.

1. ATP:N-ribosylnicotinamide 5'-phosphotransferase, EC 2.7.1.22
   N-Ribosylnicotinamide + ATP ⇌ ADP + H+ + Nicotinamide ribonucleotide  (cytosol)
   Genes: smf:Smon_0517

2. Atp:Nicotinamide-Nucleotide Adenylyltransferase, Nucleus, EC 2.7.7.1, 2.7.7.18
   Nicotinamide ribonucleotide + ATP ⇌ NAD + PPi  (cytosol)
   Genes: smf:Smon_0517 or clt:CM240_1495 or fnu:FN1132

3. Nicotinamide-D-ribonucleotide amidohydrolase, EC 3.5.1.42
   H2O + Nicotinamide ribonucleotide ⇌ NH3 + Nicotinate ribonucleotide  (cytosol)
   Genes: fnu:FN1929

4. Atp:Nicotinamide-Nucleotide Adenylyltransferase, Nucleus, EC 2.7.7.1, 2.7.7.18
   Nicotinate ribonucleotide + ATP → Deamido-NAD + PPi  (cytosol)
   Genes: smf:Smon_0517 or clt:CM240_1495 or fnu:FN1132

5. Nad(+) Synthetase, EC 6.3.1.5, 6.3.5.1
   ATP + NH3 + Deamido-NAD → NAD + PPi + AMP + 2 H+  (cytosol)
   Genes: fnu:FN1202

6. Deamino-NAD+ nucleotidohydrolase, EC 3.6.1.22, 3.6.1.9
   H2O + Deamido-NAD ⇌ AMP + 2 H+ + Nicotinate ribonucleotide  (cytosol)
   Genes: carg:RSJ17_01030

7. Nicotinate Phosphoribosyltransferase, EC 2.4.2.11
   PPi + Nicotinate ribonucleotide ⇌ PRPP + Niacin  (cytosol)
   Genes: aaxa:NCTC10138_01451 or fnu:FN0348

8. Nicotinate D-ribonucleoside:orthophosphate ribosyltransferase, EC 2.4.2.1
   Nicotinate D-ribonucleoside + Phosphate ⇌ Niacin + H+ + Ribose 1-phosphate  (cytosol)
   Genes: fnu:FN0435 or apv:Apar_0977

9. N-Ribosylnicotinamide:orthophosphate ribosyltransferase, EC 2.4.2.1
   Phosphate + N-Ribosylnicotinamide ⇌ Nicotinamide + H+ + Ribose 1-phosphate  (cytosol)
   Genes: fnu:FN0435 or apv:Apar_0977

10. Nicotinamide-D-Ribonucleotide:Diphosphate Phospho-Alpha-D-Ribosyltransferase, EC 2.4.2.12
   PPi + Nicotinamide ribonucleotide → PRPP + Nicotinamide  (cytosol)

11. Rxnbwi-19.X, EC 2.7.1.23
   ATP + NAD ⇌ NADP + ADP + H+  (cytosol)
   Genes: fnu:FN0267

12. NAD diphosphatase, EC 3.6.1.22, 3.6.1.9
   H2O + NAD → AMP + 2 H+ + Nicotinamide ribonucleotide  (cytosol)
   Genes: carg:RSJ17_01030

13. L-Aspartate Oxidase, EC 1.4.3.16
   O2 + L-Aspartate → H2O2 + Iminoaspartate  (cytosol)
   Genes: fnu:FN0009

14. Quinolinate Synthase, EC 2.5.1.72
   Iminoaspartate + Glycerone-phosphate → Quinolinate + 2 H2O + Phosphate + H+  (cytosol)
   Genes: fus:HMPREF0409_01958

Genes: smf:Smon_0517, clt:CM240_1495, fnu:FN1132, fus:HMPREF0409_01958, fnu:FN0435, apv:Apar_0977, fnu:FN0267, fnu:FN1202, carg:RSJ17_01030, aaxa:NCTC10138_01451, fnu:FN0348, fnu:FN1929, fnu:FN0009